A KEGG organism pathway
Organism: Pseudomonas sp. ML2-2023-3 (Prokaryotes > Bacteria > other Gammaproteobacteria > Pseudomonas)
Derived from the reference map by orthology, which does not show that the pathway is active here.
Only part of this genome's gene assignments is listed here.

Reaction sequence 1 (genes listed for only part of it)
1. L-Arginine => N2-Succinyl-L-arginine. Succinyl-CoA + L-Arginine <=> CoA + N2-Succinyl-L-arginine (R00832, EC 2.3.1.109). Catalysed by arginine N-succinyltransferase: astA (V6P94_21465), aruF (V6P94_21470).
2. N2-Succinyl-L-arginine => N2-Succinyl-L-ornithine. N2-Succinyl-L-arginine + 2 H2O <=> N2-Succinyl-L-ornithine + CO2 + 2 Ammonia (R04189, EC 3.5.3.23). Catalysed by succinylarginine dihydrolase: astB (V6P94_21455).
3. N2-Succinyl-L-ornithine => N-Succinyl-L-glutamate 5-semialdehyde. Reaction R04217.
4. N-Succinyl-L-glutamate 5-semialdehyde => N-Succinyl-L-glutamate. N-Succinyl-L-glutamate 5-semialdehyde + NAD+ + H2O <=> N-Succinyl-L-glutamate + NADH + H+ (R05049, EC 1.2.1.71). Catalysed by succinylglutamic semialdehyde dehydrogenase: astD (V6P94_21460).
5. N-Succinyl-L-glutamate => L-Glutamate. N-Succinyl-L-glutamate + H2O <=> L-Glutamate + Succinate (R00411, EC 3.5.1.96). Catalysed by succinylglutamate desuccinylase: astE (V6P94_21445).

Reaction sequence 2 (genes listed for only part of it)
1. L-Glutamate => L-Glutamyl 5-phosphate. ATP + L-Glutamate <=> ADP + L-Glutamyl 5-phosphate (R00239, EC 2.7.2.11). Catalysed by glutamate 5-kinase: proB (V6P94_06895).
2. L-Glutamyl 5-phosphate => L-Glutamate 5-semialdehyde. Reaction R03313.
3. L-Glutamate 5-semialdehyde <=> (S)-1-Pyrroline-5-carboxylate. L-Glutamate 5-semialdehyde <=> (S)-1-Pyrroline-5-carboxylate + H2O (R03314). Non-enzymatic.
4. (S)-1-Pyrroline-5-carboxylate <=> L-Proline. L-Proline + NADP+ <=> (S)-1-Pyrroline-5-carboxylate + NADPH + H+ (R01251, EC 1.5.1.2). Catalysed by pyrroline-5-carboxylate reductase: proC (V6P94_04470).

Reaction sequence 3
1. L-Proline => (S)-1-Pyrroline-5-carboxylate. L-Proline + Quinone <=> (S)-1-Pyrroline-5-carboxylate + Hydroquinone (R01253, EC 1.5.5.2). Catalysed by RHH-type transcriptional regulator, proline utilization regulon repressor / proline dehydrogenase / delta 1-pyrroline-5-carboxylate dehydrogenase: putA (V6P94_01120).
2. (S)-1-Pyrroline-5-carboxylate <=> L-Glutamate 5-semialdehyde. L-Glutamate 5-semialdehyde <=> (S)-1-Pyrroline-5-carboxylate + H2O (R03314). Non-enzymatic.
3. L-Glutamate 5-semialdehyde => L-Glutamate. L-Glutamate 5-semialdehyde + NADP+ + H2O <=> L-Glutamate + NADPH + H+ (R13148, EC 1.2.1.88). Catalysed by RHH-type transcriptional regulator, proline utilization regulon repressor / proline dehydrogenase / delta 1-pyrroline-5-carboxylate dehydrogenase: putA.

Further reactions
  L-Arginine => Agmatine. L-Arginine <=> Agmatine + CO2 (R00566, EC 4.1.1.19). Catalysed by arginine decarboxylase: speA (V6P94_00290).
  gamma-L-Glutamylputrescine => gamma-Glutamyl-gamma-aminobutyraldehyde. gamma-L-Glutamylputrescine + H2O + Oxygen <=> gamma-Glutamyl-gamma-aminobutyraldehyde + Ammonia + Hydrogen peroxide (R07415, EC 1.4.3.-). Catalysed by gamma-glutamylputrescine oxidase: V6P94_12565, V6P94_18160.
  (S)-1-Pyrroline-5-carboxylate <=> L-Proline. L-Proline + NAD+ <=> (S)-1-Pyrroline-5-carboxylate + NADH + H+ (R01248, EC 1.5.1.2). Catalysed by pyrroline-5-carboxylate reductase: proC.
  4-Guanidinobutanoate <=> 4-Aminobutanoate. 4-Guanidinobutanoate + H2O <=> 4-Aminobutanoate + Urea (R01990, EC 3.5.3.7). Catalysed by guanidinobutyrase: speB (V6P94_19990).
  Agmatine => N-Carbamoylputrescine. Agmatine + H2O <=> N-Carbamoylputrescine + Ammonia (R01416, EC 3.5.3.12). Catalysed by agmatine deiminase: aguA (V6P94_02110).
  Carboxyspermidine => Spermidine. Carboxyspermidine <=> Spermidine + CO2 (R09081, EC 4.1.1.96). Catalysed by carboxynorspermidine decarboxylase: V6P94_16150.
  Creatinine => N-Methylhydantoin. Creatinine + H2O <=> N-Methylhydantoin + Ammonia (R02922, EC 3.5.4.21). Catalysed by cytosine/creatinine deaminase: codA (V6P94_21190).
  L-Glutamate 5-semialdehyde => L-Glutamate. L-Glutamate 5-semialdehyde + NAD+ + H2O <=> L-Glutamate + NADH + H+ (R00245, EC 1.2.1.88). Catalysed by RHH-type transcriptional regulator, proline utilization regulon repressor / proline dehydrogenase / delta 1-pyrroline-5-carboxylate dehydrogenase: putA.
  (S)-1-Pyrroline-5-carboxylate => L-Glutamate. (S)-1-Pyrroline-5-carboxylate + NAD+ + 2 H2O <=> L-Glutamate + NADH + H+ (R00707, EC 1.2.1.88). Catalysed by RHH-type transcriptional regulator, proline utilization regulon repressor / proline dehydrogenase / delta 1-pyrroline-5-carboxylate dehydrogenase: putA.
  L-1-Pyrroline-3-hydroxy-5-carboxylate => Hydroxyproline. Hydroxyproline + NAD+ <=> L-1-Pyrroline-3-hydroxy-5-carboxylate + NADH + H+ (R03291, EC 1.5.1.2). Catalysed by pyrroline-5-carboxylate reductase: proC.
  L-1-Pyrroline-3-hydroxy-5-carboxylate => Hydroxyproline. Hydroxyproline + NADP+ <=> L-1-Pyrroline-3-hydroxy-5-carboxylate + NADPH + H+ (R03293, EC 1.5.1.2). Catalysed by pyrroline-5-carboxylate reductase: proC.
  L-4-Hydroxyglutamate semialdehyde => L-erythro-4-Hydroxyglutamate. L-erythro-4-Hydroxyglutamate + NADH + H+ <=> L-4-Hydroxyglutamate semialdehyde + NAD+ + H2O (R05051, EC 1.2.1.88). Catalysed by RHH-type transcriptional regulator, proline utilization regulon repressor / proline dehydrogenase / delta 1-pyrroline-5-carboxylate dehydrogenase: putA.
  L-1-Pyrroline-3-hydroxy-5-carboxylate => L-erythro-4-Hydroxyglutamate. L-1-Pyrroline-3-hydroxy-5-carboxylate + NAD+ + 2 H2O <=> L-erythro-4-Hydroxyglutamate + NADH + H+ (R04444, EC 1.2.1.88). Catalysed by RHH-type transcriptional regulator, proline utilization regulon repressor / proline dehydrogenase / delta 1-pyrroline-5-carboxylate dehydrogenase: putA.
  L-1-Pyrroline-3-hydroxy-5-carboxylate => L-erythro-4-Hydroxyglutamate. L-1-Pyrroline-3-hydroxy-5-carboxylate + NADP+ + 2 H2O <=> L-erythro-4-Hydroxyglutamate + NADPH + H+ (R04445, EC 1.2.1.88). Catalysed by RHH-type transcriptional regulator, proline utilization regulon repressor / proline dehydrogenase / delta 1-pyrroline-5-carboxylate dehydrogenase: putA.
  Peptide => L-Proline. Peptide + H2O <=> L-Proline + Peptide (R00135, EC 3.4.11.5). Catalysed by proline iminopeptidase: pip (V6P94_01570).
  Carboxynorspermidine => Norspermidine. Carboxynorspermidine <=> Norspermidine + CO2 (R09082, EC 4.1.1.96). Catalysed by carboxynorspermidine decarboxylase: V6P94_16150.

Name of this pathway: Arginine and proline metabolism - Pseudomonas sp. ML2-2023-3
KEGG pathway psml00330
Class: Metabolism > Amino acid metabolism

Modules complete in this genome
  Proline biosynthesis, glutamate => proline (M00015)
  Arginine succinyltransferase pathway, arginine => glutamate (M00879)
  Proline degradation, proline => glutamate (M00970)
